Reactions with no subsystem in Kocuria rhizophila (strain ATCC 9341 / DSM 348 / NBRC 103217 / DC2201) (part 5 of 5)
Subsystem of Path2Models BMID000000141516, a genome-scale metabolic model of Kocuria rhizophila (strain ATCC 9341 / DSM 348 / NBRC 103217 / DC2201). It holds 698 reactions and 425 genes.

555. MNXR62029_i, EC 4.2.1.17
   H2O + methylacrylyl-CoA <-> 3-hydroxy-2-methylpropanoyl-CoA(4-)  (intracellular)
   Genes: MetaCyc_GJ8F_225_MONOMER or MetaCyc_GJ8F_175_MONOMER or MetaCyc_GJ8F_215_MONOMER or MetaCyc_GJ8F_234_MONOMER or MetaCyc_GJ8F_520_MONOMER or MetaCyc_GJ8F_2013_MONOMER or MetaCyc_GJ8F_2250_MONOMER

556. 3-Hydroxy-2-methylpropanoyl-CoA hydrolase, EC 3.1.2.4
   H(+) + CoA + 3-hydroxy-2-isobutyrate <-> 3-hydroxy-2-methylpropanoyl-CoA(4-) + H2O  (intracellular)
   Genes: MetaCyc_GJ8F_2013_MONOMER

557. MNXR55516_i, EC 1.1.5.3, 1.1.99.5
   Ubiquinone-8 + sn-glycerol 3-phosphate(2-) <-> ubiquinol-8 + glycerone phosphate  (intracellular)
   Genes: MetaCyc_GJ8F_1385_MONOMER

558. MNXR49865_i, EC 1.1.5.3
   glycerone phosphate + an electron-transfer-related quinol <-> an electron-transfer-related quinone + sn-glycerol 3-phosphate(2-)  (intracellular)
   Genes: MetaCyc_GJ8F_1385_MONOMER

559. MNXR63856_i
   sn-glycerol 1-phosphate(2-) + a diacylglycerol prolipoprotein <-> a prolipoprotein + sn-glycerol 3-phosphate(2-)  (intracellular)
   Genes: MetaCyc_GJ8F_1213_MONOMER

560. MNXR61799_i, EC 3.4.23.36
   a prolipoprotein + H2O <-> a cleaved lipoprotein signal peptide + lipoprotein  (intracellular)
   Genes: MetaCyc_GJ8F_1509_MONOMER

561. MNXR22505_i, EC 4.3.2.1
   L-canavanine + fumarate(2-) <-> canavaninosuccinate  (intracellular)
   Genes: MetaCyc_GJ8F_1588_MONOMER

562. glycinamide ribonucleotide transformylase, EC 2.1.2.-
   H(+) + N(2)-formyl-N(1)-(5-phospho-D-ribosyl)glycinamide(2-) + ADP + phosphate <-> ATP + formate + N(1)-(5-phospho-D-ribosyl)glycinamide(1-)  (intracellular)

563. MNXR22864_i
   H2O + formyl-isoglutamine <-> formate + L-isoglutamine  (intracellular)

564. GTP 7,8-8,9-dihydrolase, EC 3.5.4.16
   H2O + GTP <-> H(+) + formate + 7,8-dihydroneopterin 3'-triphosphate(4-)  (intracellular)
   Genes: MetaCyc_GJ8F_1980_MONOMER

565. MNXR24226_i
   H(+) + NH4(+) <-> NH4(+)  (intracellular)

566. MNXR21031_i
   (5-hydroxyindol-3-yl)acetaldehyde + L-cysteine zwitterion <-> 5-hydroxyindole thiazolidine carboxylate + H2O  (intracellular)

567. MNXR23192_i
   H(+) + HSO(3)(-) <-> HSO(3)(-)  (intracellular)

568. MNXR22956_i, EC 4.2.1.17
   a cis-2-enoyl-CoA + H2O <-> a (3R)-3-hydroxyacyl-CoA  (intracellular)
   Genes: MetaCyc_GJ8F_225_MONOMER or MetaCyc_GJ8F_175_MONOMER or MetaCyc_GJ8F_215_MONOMER or MetaCyc_GJ8F_234_MONOMER or MetaCyc_GJ8F_520_MONOMER or MetaCyc_GJ8F_2013_MONOMER or MetaCyc_GJ8F_2250_MONOMER

569. MNXR63001_i
   L-glutamate + N-acetylglutaminylglutamine amide <-> L-glutamine zwitterion + N-acetylglutaminylglutamine  (intracellular)
   Genes: MetaCyc_GJ8F_2028_MONOMER

570. MNXR37110_i, EC 6.3.2.17
   ATP + an N10-formyl-tetrahydrofolate + L-glutamate <-> ADP + an N10-formyl-tetrahydrofolate + phosphate  (intracellular)
   Genes: MetaCyc_GJ8F_1150_MONOMER

571. MNXR37935_i, EC 6.3.2.17
   a 5,10-methylene-tetrahydrofolate + ATP + L-glutamate <-> a 5,10-methylene-tetrahydrofolate + ADP + phosphate  (intracellular)
   Genes: MetaCyc_GJ8F_1150_MONOMER

572. MNXR37108_i, EC 6.3.2.17
   a tetrahydrofolate-glutamate + ATP + L-glutamate <-> a tetrahydrofolate-glutamate + ADP + phosphate  (intracellular)
   Genes: MetaCyc_GJ8F_1150_MONOMER

573. MNXR24137_i, EC 3.2.2.27
   uracil + an AP(apurinic or apyrimidinic) site created by glycosylic bond cleavage <-> a DNA with uracil  (intracellular)
   Genes: MetaCyc_GJ8F_812_MONOMER or MetaCyc_GJ8F_1885_MONOMER

574. MNXR62085_i, EC 2.4.2.29
   H(+) + queuine + a guanine34 in tRNA <-> guanine + queuosine at position 34 of a tRNA  (intracellular)
   Genes: MetaCyc_GJ8F_304_MONOMER

575. MNXR49556_i
   an epoxyqueuosine34 in tRNA <-> queuosine at position 34 of a tRNA  (intracellular)

576. MNXR22800_i
   2 a biotinylated [BCCP monomer] <-> a biotinylated [BCCP dimer]  (intracellular)

577. RXN-14025
   UMP(2-) + H2O <-> uridine + phosphate  (intracellular)
   Genes: MetaCyc_GJ8F_2275_MONOMER

578. MNXR26369_i, EC 6.3.2.10
   H(+) + UDP-N-acetylmuramoyl-L-alanyl-gamma-D-glutamyl-L-lysyl-D-alanyl-D-alanine(3-) + ADP + phosphate <-> ATP + D-alanyl-D-alanine + UDP-N-acetylmuramoyl-L-alanyl-D-gamma-glutamyl-L-lysine(3-)  (intracellular)
   Genes: MetaCyc_GJ8F_1522_MONOMER

579. MNXR21182_i
   4 H2O + 2 a peptidoglycan dimer (mycobacteria) <-> H(+) + a peptidoglycan with D,D cross-links (mycobacteria) + 4 D-alanine zwitterion + ω, mono-trans,octa-cis-decaprenyl diphosphate  (intracellular)
   Genes: MetaCyc_GJ8F_459_MONOMER

580. MNXR21372_i, EC 2.4.1.-
   H(+) + ω, mono-trans,octa-cis-decaprenyl diphosphate + a peptidoglycan dimer (mycobacteria) <-> 2 N-acetylglucosamine--N-acetylmuramyl-(pentapeptide) pyrophosphoryl-decaprenol  (intracellular)
   Genes: MetaCyc_GJ8F_459_MONOMER

581. MNXR21181_i
   4 H2O + 2 a peptidoglycan dimer (mycobacteria) <-> H(+) + a peptidoglycan with L,D cross-links (mycobacteria) + 4 D-alanine zwitterion + ω, mono-trans,octa-cis-decaprenyl diphosphate  (intracellular)

582. MNXR62358_i, EC 3.4.16.4
   H(+) + a peptidoglycan with D,D cross-link (E. faecium) + 4 D-alanine zwitterion + Undecaprenyl diphosphate <-> 2 a peptidoglycan dimer (E. faeciums) + 3 H2O  (intracellular)
   Genes: MetaCyc_GJ8F_1570_MONOMER or MetaCyc_GJ8F_1986_MONOMER

583. MNXR62357_i, EC 2.4.1.129
   H(+) + a peptidoglycan dimer (E. faeciums) + Undecaprenyl diphosphate <-> 2 N-acetylmuramoyl-L-alanyl-D-isoglutaminyl-N-(β-D-asparaginyl)-L-lysyl-D-alanyl-D-alanine-diphosphoundecaprenyl-N-acetylglucosamine  (intracellular)
   Genes: MetaCyc_GJ8F_1524_MONOMER

584. MNXR62348_i, EC 3.4.16.4
   a peptidoglycan dimer (meso-diaminopimelate containing) + 2 H2O <-> a peptidoglycan with D,D cross-links (meso-diaminopimelate containing) + 2 D-alanine zwitterion + Undecaprenyl diphosphate  (intracellular)
   Genes: MetaCyc_GJ8F_1570_MONOMER or MetaCyc_GJ8F_1986_MONOMER

585. MNXR62278_i, EC 3.4.16.4
   H(+) + a peptidoglycan with D,D cross-link (S. aureus) + 4 D-alanine zwitterion + Undecaprenyl diphosphate <-> 2 a peptidoglycan dimer (S. aureus) + 3 H2O  (intracellular)
   Genes: MetaCyc_GJ8F_1570_MONOMER or MetaCyc_GJ8F_1986_MONOMER

586. MNXR62347_i, EC 2.4.1.129
   H(+) + a peptidoglycan dimer (S. aureus) + Undecaprenyl diphosphate <-> 2 undecaprenyldiphospho-N-acetyl-(N-acetylglucosaminyl)muramoyl-L-alanyl-D-isoglutaminyl-(glycyl)5-L-lysyl-D-alanyl-D-alanine  (intracellular)
   Genes: MetaCyc_GJ8F_1524_MONOMER

587. MNXR19851_i, EC 3.4.16.4
   D-alanine zwitterion + a N-acetylglucosamine--N-acetylmuramyl-(tetrapeptide) pyrophosphoryl-undecaprenol <-> a lipid II + H2O  (intracellular)
   Genes: MetaCyc_GJ8F_1570_MONOMER or MetaCyc_GJ8F_1986_MONOMER

588. MNXR61525_i, EC 2.4.1.129
   undecaprenyldiphosphonato-N-acetyl-(N-acetylglucosaminyl)muramoyl-L-alanyl-gamma-D-glutamyl-L-lysyl-D-alanyl-D-alanine + peptidoglycan <-> peptidoglycan + Undecaprenyl diphosphate  (intracellular)
   Genes: MetaCyc_GJ8F_1524_MONOMER

589. MNXR61699_i, EC 3.2.1.17
   H2O + peptidoglycan <-> N-acetyl-D-glucosamine + a peptidoglycan with cleaved N-acetyl-glucosamine  (intracellular)
   Genes: MetaCyc_GJ8F_1532_MONOMER or MetaCyc_GJ8F_1765_MONOMER

590. MNXR63920_i, EC 2.4.1.129
   H(+) + a peptidoglycan dimer (meso-diaminopimelate containing) + Undecaprenyl diphosphate <-> 2 N-acetylmuramoyl-L-alanyl-D-glutamyl-meso-2,6-diaminopimelyl-D-alanyl-D-alanine-diphosphoundecaprenyl-N-acetylglucosamine  (intracellular)
   Genes: MetaCyc_GJ8F_1524_MONOMER

591. citrate hydroxymutase, EC 4.2.1.3
   isocitrate(3-) <-> citrate  (intracellular)
   Genes: KRH_14150

592. 3-isopropylmalate dehydratase, EC 4.2.1.33
   (2S)-2-isopropylmalate(2-) <-> (2R,3S)-3-isopropylmalate(2-)  (intracellular)
   Genes: KRH_10320 or KRH_10330 or MetaCyc_GJ8F_1055_MONOMER or MetaCyc_GJ8F_1056_MONOMER

593. MNXR22021_i, EC 3.1.1.1
   H2O + salicyl-6-hydroxy-2-cyclohexene-on-oyl <-> H(+) + salicyl alcohol + 6-hydroxy-2-cyclohexen-one-carboxylate  (intracellular)
   Genes: MetaCyc_GJ8F_1698_MONOMER or MetaCyc_GJ8F_807_MONOMER

594. MNXR22022_i, EC 3.1.1.1
   H2O + benzyl-6-hydroxy-2-cyclohexene-on-oyl <-> H(+) + benzyl alcohol + 6-hydroxy-2-cyclohexen-one-carboxylate  (intracellular)
   Genes: MetaCyc_GJ8F_1698_MONOMER or MetaCyc_GJ8F_807_MONOMER

595. MNXR63918_i, EC 3.1.2.-
   H2O + 3-trans,5-cis-tetradecadienoyl-CoA <-> H(+) + CoA + 3-trans,5-cis-tetradecadienoate  (intracellular)
   Genes: MetaCyc_GJ8F_1124_MONOMER

596. MNXR21744_i, EC 5.4.99.23
   a 23S rRNA pseudouridine1911/1915/1917 <-> a 23S rRNA uridine1911/1915/1917  (intracellular)
   Genes: MetaCyc_GJ8F_1508_MONOMER

597. MNXR21669_i, EC 4.2.1.-
   H2O + 5-chloro-4-hydroxy-2-oxopentanoate <-> 5-chloro-5-deoxy-D-ribonate  (intracellular)
   Genes: MetaCyc_GJ8F_261_MONOMER

598. MNXR21666_i
   H(+) + 5-chloro-5-deoxy-D-ribonate <-> 5-chloro-5-deoxy-D-ribono-γ-lactone + H2O  (intracellular)

599. MNXR36980_i, EC 5.4.99.16
   alpha,alpha-trehalose <-> beta-maltose  (intracellular)
   Genes: MetaCyc_GJ8F_1913_MONOMER

600. MNXR39730_i, EC 2.4.1.25
   beta-D-glucose + alpha-maltotetraose <-> alpha-maltotriose + beta-maltose  (intracellular)
   Genes: MetaCyc_GJ8F_367_MONOMER

601. MNXR62566_i, EC 2.4.1.25
   linear maltodextrin + alpha-D-glucose <-> linear maltodextrin + beta-maltose  (intracellular)
   Genes: MetaCyc_GJ8F_367_MONOMER

602. 1,4-alpha-D-Glucan:orthophosphate alpha-D-glucosyltransferase, EC 2.4.1.1
   linear maltodextrin + phosphate <-> linear maltodextrin + alpha-D-glucose 1-phosphate(2-)  (intracellular)
   Genes: MetaCyc_GJ8F_1915_MONOMER

603. MNXR63227_i, EC 3.2.1.68
   H2O + glycogen <-> linear maltodextrin  (intracellular)
   Genes: MetaCyc_GJ8F_669_MONOMER

604. MNXR61690_i, EC 3.2.1.141
   alpha,alpha-trehalose + linear maltodextrin <-> a maltooligosyl-trehalose  (intracellular)
   Genes: MetaCyc_GJ8F_671_MONOMER

605. MNXR61837_i, EC 5.4.99.15
   linear maltodextrin <-> a maltooligosyl-trehalose  (intracellular)
   Genes: MetaCyc_GJ8F_670_MONOMER

606. MNXR37629_i, EC 2.4.1.1
   a long-linear glucan + phosphate <-> a long-linear glucan + alpha-D-glucose 1-phosphate(2-)  (intracellular)
   Genes: MetaCyc_GJ8F_1915_MONOMER

607. MNXR22483_i, EC 2.4.1.25
   a long-linear glucan + alpha-D-glucose <-> a short glucan  (intracellular)
   Genes: MetaCyc_GJ8F_367_MONOMER

608. MNXR37145_i, EC 2.4.1.1
   alpha-maltotetraose + alpha-D-glucose 1-phosphate(2-) <-> glycogen + phosphate  (intracellular)
   Genes: MetaCyc_GJ8F_1915_MONOMER

609. MNXR61973_i, EC 2.4.1.1
   limit dextrin + alpha-D-glucose 1-phosphate(2-) <-> glycogen + phosphate  (intracellular)
   Genes: MetaCyc_GJ8F_1915_MONOMER

610. MNXR22897_i, EC 2.4.1.18
   glycogen <-> a glucosylated glycogenin  (intracellular)
   Genes: MetaCyc_GJ8F_1912_MONOMER

611. MNXR61970_i, EC 2.4.1.18
   alpha-D-glucose <-> glycogen  (intracellular)
   Genes: MetaCyc_GJ8F_1912_MONOMER

612. MNXR37839_i, EC 2.4.1.1
   alpha-D-glucose 1-phosphate(2-) <-> a debranched limit dextrin + phosphate  (intracellular)
   Genes: MetaCyc_GJ8F_1915_MONOMER

613. MNXR63884_i, EC 3.2.1.33
   H2O + limit dextrin <-> alpha-maltotetraose + a debranched limit dextrin  (intracellular)
   Genes: MetaCyc_GJ8F_669_MONOMER or MetaCyc_GJ8F_1916_MONOMER

614. MNXR19762_i, EC 3.2.1.33
   beta-D-glucose + a debranched limit dextrin <-> a limit dextrin with short branches + H2O  (intracellular)

615. MNXR63669_i, EC 2.4.1.25
   limit dextrin <-> a limit dextrin with short branches  (intracellular)
   Genes: MetaCyc_GJ8F_367_MONOMER

616. MNXR39737_i, EC 2.4.1.1
   alpha-maltotriose + alpha-D-glucose 1-phosphate(2-) <-> alpha-maltotetraose + phosphate  (intracellular)
   Genes: MetaCyc_GJ8F_1915_MONOMER

617. MNXR37560_i, EC 2.4.1.1
   a linear malto-oligosaccharide + phosphate <-> a linear malto-oligosaccharide + alpha-D-glucose 1-phosphate(2-)  (intracellular)
   Genes: MetaCyc_GJ8F_1915_MONOMER

618. MNXR63885_i, EC 2.4.1.1
   phosphate + alpha-D-glucose <-> alpha-D-glucose 1-phosphate(2-) + alpha-D-glucose  (intracellular)
   Genes: MetaCyc_GJ8F_1915_MONOMER

619. MNXR63373_i, EC 2.4.1.18
   alpha-D-glucose <-> starch  (intracellular)
   Genes: MetaCyc_GJ8F_1912_MONOMER

620. MNXR39720_i, EC 3.2.1.20
   H2O + alpha-maltotriose <-> beta-maltose + alpha-D-glucose  (intracellular)
   Genes: MetaCyc_GJ8F_166_MONOMER

621. MNXR62020_i, EC 3.2.1.20
   H2O + alpha-D-glucose <-> alpha-D-glucose + alpha-D-glucose  (intracellular)
   Genes: MetaCyc_GJ8F_166_MONOMER

622. MNXR14493_i, EC 3.2.1.107, 3.2.1.20, 3.2.1.22, 3.2.1.48, 3.2.1.84
   H2O + alpha-maltose <-> 2 alpha-D-glucose  (intracellular)
   Genes: MetaCyc_GJ8F_166_MONOMER

623. MNXR37313_i
   beta-D-glucose 1-phosphate(2-) <-> alpha-D-glucose 1-phosphate(2-)  (intracellular)

624. MNXR62592_i, EC 2.4.1.25
   alpha-maltotriose + glucan <-> D-glucopyranose + glucan  (intracellular)
   Genes: MetaCyc_GJ8F_367_MONOMER

625. MNXR24194_i, EC 5.99.1.-
   a DNA segment <-> a DNA segment in reverse orientation  (intracellular)
   Genes: MetaCyc_GJ8F_940_MONOMER

626. MNXR24434_i, EC 3.1.3.12
   trehalose-trans-methoxy-mono-mycolate + phosphate <-> 6-O-trans-methoxy-mycolyl-trehalose-6-phosphate + H2O  (intracellular)
   Genes: MetaCyc_GJ8F_1901_MONOMER

627. MNXR24433_i, EC 3.1.3.12
   trehalose-cis-methoxy-mono-mycolate + phosphate <-> 6-O-cis-methoxy-mycolyl-trehalose-6-phosphate + H2O  (intracellular)
   Genes: MetaCyc_GJ8F_1901_MONOMER

628. MNXR37688_i, EC 6.2.1.26
   ADP + phosphate + 4-(2'-carboxyphenyl)-4-oxobutyryl-CoA <-> CoA + 2-succinatobenzoate + ATP  (intracellular)
   Genes: MetaCyc_GJ8F_506_MONOMER

629. MNXR24436_i, EC 3.1.3.12
   trehalose-trans-keto-mono-mycolate + phosphate <-> 6-O-trans-keto-mycolyl-trehalose-6-phosphate + H2O  (intracellular)
   Genes: MetaCyc_GJ8F_1901_MONOMER

630. MNXR20028_i, EC 4.2.99.18
   a 3'-terminal unsaturated sugar + a 5'-phosphopolynucleotide <-> a DNA containing abasic site  (intracellular)
   Genes: MetaCyc_GJ8F_467_MONOMER

631. MNXR61737_i, EC 3.2.2.17
   a DNA containing pyrimidine dimer + H2O <-> a DNA containing abasic site  (intracellular)
   Genes: MetaCyc_GJ8F_2304_MONOMER

632. MNXR61838_i, EC 5.99.1.3
   ATP + double-stranded DNA <-> a negatively supercoiled DNA + ADP + phosphate  (intracellular)
   Genes: MetaCyc_GJ8F_5_MONOMER or MetaCyc_GJ8F_6_MONOMER or MetaCyc_GJ8F_1465_MONOMER or MetaCyc_GJ8F_1466_MONOMER

633. MNXR20040_i, EC 5.99.1.2
   a negatively supercoiled DNA <-> a relaxed DNA  (intracellular)
   Genes: MetaCyc_GJ8F_483_MONOMER

634. MNXR24432_i, EC 3.1.3.12
   alpha,alpha'-trehalose 6-mycolate + phosphate <-> 6-O-mycolyl-trehalose-6-phosphate + H2O  (intracellular)
   Genes: MetaCyc_GJ8F_1901_MONOMER

635. MNXR24138_i, EC 4.2.99.18
   a DNA containing a apyrimidinic site <-> a damaged DNA pyrimidine  (intracellular)
   Genes: MetaCyc_GJ8F_467_MONOMER

636. MNXR24435_i, EC 3.1.3.12
   trehalose-cis-keto-mono-mycolate + phosphate <-> 6-O-cis-keto-mycolyl-trehalose-6-phosphate + H2O  (intracellular)
   Genes: MetaCyc_GJ8F_1901_MONOMER

637. MNXR49336_i, EC 5.2.1.8
   peptidylproline (ω = 180) <-> peptidylproline (ω = 0)  (intracellular)
   Genes: MetaCyc_GJ8F_13_MONOMER or MetaCyc_GJ8F_1416_MONOMER or MetaCyc_GJ8F_1417_MONOMER

638. MNXR20037_i, EC 5.3.3.14
   a cis-Δ3-decenoyl-[acp] <-> a trans-Δ2-decenoyl-[acp]  (intracellular)

639. MNXR19655_i, EC 3.1.22.4
   DNA combined with exogenous DNA to form a recombinational junction <-> resolution of recombinational junction formation of two intact strands  (intracellular)
   Genes: MetaCyc_GJ8F_1378_MONOMER or MetaCyc_GJ8F_1399_MONOMER

640. MNXR55552_i, EC 2.7.6.5
   H(+) + guanosine 3',5'-bis(diphosphate) + AMP <-> ATP + GDP(2-)  (intracellular)
   Genes: MetaCyc_GJ8F_1393_MONOMER

641. MNXR61575_i, EC 2.4.1.36
   H(+) + alpha-D-glucose 6-phosphate(2-) + GDP-D-glucose <-> H(+) + GDP(2-) + alpha,alpha-trehalose 6-phosphate(2-)  (intracellular)

642. MNXR63988_i, EC 1.17.4.-
   H2O + dGDP + an oxidized NrdH glutaredoxin-like protein <-> GDP(2-) + a reduced NrdH glutaredoxin-like protein  (intracellular)

643. MNXR63987_i, EC 1.17.4.-
   H2O + dADP + an oxidized NrdH glutaredoxin-like protein <-> ADP + a reduced NrdH glutaredoxin-like protein  (intracellular)

644. MNXR62119_i, EC 1.17.4.-
   CDP + an oxidized NrdH glutaredoxin-like protein <-> H2O + dCDP + a reduced NrdH glutaredoxin-like protein  (intracellular)

645. MNXR63986_i, EC 1.17.4.-
   UDP + a reduced NrdH glutaredoxin-like protein <-> H2O + dUDP + an oxidized NrdH glutaredoxin-like protein  (intracellular)

646. MNXR22870_i, EC 2.4.1.-
   H(+) + alpha,alpha-trehalose 6-phosphate(2-) + ADP <-> alpha-D-glucose 6-phosphate(2-) + ADP-D-glucose  (intracellular)

647. trehalose 6-phosphate:phosphate b-D-glucosyltransferase, EC 2.4.1.216
   beta-D-glucose 6-phosphate(2-) + beta-D-glucose 1-phosphate(2-) <-> alpha,alpha-trehalose 6-phosphate(2-) + phosphate  (intracellular)
   Genes: MetaCyc_GJ8F_1845_MONOMER

648. MNXR24216_i, EC 3.2.2.20
   3-methyladenine + a DNA containing a purinic site <-> a DNA with alkylated adenine + H2O  (intracellular)
   Genes: MetaCyc_GJ8F_355_MONOMER or MetaCyc_GJ8F_427_MONOMER

649. MNXR63995_i
   actinorhodin intermediate <-> 2 Dihydrokalafungin  (intracellular)

650. MNXR20666_i, EC 3.1.3.48
   H2O + a protein-L-tyrosine phosphate <-> a [protein]-L-tyrosine + phosphate  (intracellular)
   Genes: MetaCyc_GJ8F_402_MONOMER

651. MNXR24139_i, EC 3.2.2.23
   an AP(apurinic or apyrimidinic) site created by glycosylic bond cleavage <-> a damaged DNA (purine or pyrimidine)  (intracellular)
   Genes: MetaCyc_GJ8F_1071_MONOMER

652. MNXR63993_i, EC 2.3.1.-
   octaketide <-> a (1'-hydroxy-3',5'-dioxo-2'-(3''-oxobutanoyl)cyclohexyl)-3,5-dioxohexanethioate-[PKS-acp]  (intracellular)

653. MNXR61873_i, EC 3.1.1.29
   H2O + N-substituted aminoacyl-tRNA <-> an N-substituted amino acid + polynucleotide  (intracellular)
   Genes: MetaCyc_GJ8F_1761_MONOMER

654. MNXR62606_i, EC 3.1.1.29
   H2O + Asn-tRNA(Asn) <-> 2 H(+) + L-asparagine zwitterion + tRNA(Asn)  (intracellular)
   Genes: MetaCyc_GJ8F_1761_MONOMER

655. RXN-14006
   S-methyl-5-thio-D-ribulose 1-phosphate(2-) <-> 1-methylthio-xylulose 5-phosphate: C6H11O7PS  (intracellular)

656. MNXR63871_i
   ADP + single-stranded DNA + phosphate <-> a supercoiled duplex DNA + ATP  (intracellular)
   Genes: MetaCyc_GJ8F_316_MONOMER or MetaCyc_GJ8F_874_MONOMER or MetaCyc_GJ8F_875_MONOMER or MetaCyc_GJ8F_878_MONOMER or MetaCyc_GJ8F_1064_MONOMER or MetaCyc_GJ8F_1230_MONOMER or MetaCyc_GJ8F_1411_MONOMER or MetaCyc_GJ8F_1617_MONOMER or MetaCyc_GJ8F_1864_MONOMER or MetaCyc_GJ8F_1951_MONOMER or MetaCyc_GJ8F_2388_MONOMER or MetaCyc_GJ8F_2391_MONOMER

657. MNXR37677_i, EC 2.4.2.1
   purine ribonucleoside + arsenate(2-) <-> ribose-1-arsenate + purine nucleobase  (intracellular)
   Genes: MetaCyc_GJ8F_678_MONOMER or MetaCyc_GJ8F_1743_MONOMER

658. RXN-14029
   a purine 2'-deoxyribonucleoside: + phosphate <-> purine nucleobase + 2-deoxy-alpha-D-ribose 1-phosphate(2-)  (intracellular)
   Genes: MetaCyc_GJ8F_678_MONOMER or MetaCyc_GJ8F_1743_MONOMER

659. MNXR37237_i, EC 2.4.2.1
   purine ribonucleoside + phosphate <-> alpha-D-ribose 1-phosphate(2-) + purine nucleobase  (intracellular)
   Genes: MetaCyc_GJ8F_678_MONOMER or MetaCyc_GJ8F_1743_MONOMER

660. MNXR62083_i, EC 2.4.2.2
   H(+) + pyrimidine nucleoside + phosphate <-> alpha-D-ribose 1-phosphate(2-) + pyrimidine nucleobase  (intracellular)
   Genes: MetaCyc_GJ8F_1942_MONOMER

661. MNXR24206_i, EC 2.7.7.-
   an insertion sequence element IS30 <-> an insertion sequence IS30 with integrated transposon  (intracellular)
   Genes: MetaCyc_GJ8F_255_MONOMER or MetaCyc_GJ8F_258_MONOMER or MetaCyc_GJ8F_259_MONOMER or MetaCyc_GJ8F_270_MONOMER or MetaCyc_GJ8F_742_MONOMER or MetaCyc_GJ8F_744_MONOMER or MetaCyc_GJ8F_753_MONOMER or MetaCyc_GJ8F_1348_MONOMER or MetaCyc_GJ8F_1732_MONOMER or MetaCyc_GJ8F_2269_MONOMER or MetaCyc_GJ8F_2270_MONOMER

662. MNXR21736_i, EC 1.11.1.19
   4 H(+) + phthalate(2-) + 2,2'-disulfonyl azobenzene + 3-[(4-amino-6-chloro-1,3,5-triazin-2-yl)amino]benzenesulfonate <-> Reactive Blue 5 + hydrogen peroxide  (intracellular)
   Genes: MetaCyc_GJ8F_376_MONOMER or MetaCyc_GJ8F_2265_MONOMER

663. MNXR56429_i, EC 3.1.3.3
   H(+) + serine zwitterion + phosphate <-> H(+) + O-phosphonatooxyserine(2-) + H2O  (intracellular)
   Genes: MetaCyc_GJ8F_1277_MONOMER

664. MNXR63919_i
   3-trans,5-cis-tetradecadienoyl-CoA <-> 2-trans,5-cis-tetradecadienoyl-CoA  (intracellular)

665. MNXR24269_i
   H2O + 2-trans,5-cis-tetradecadienoyl-CoA <-> 3-hydroxy-5-cis-tetradecenoyl-CoA  (intracellular)
   Genes: MetaCyc_GJ8F_225_MONOMER

666. MNXR24228_i, EC 3.5.1.28
   GlcNAc-1,6-anhMurNAc-L-Ala-γ-D-Glu-DAP-D-Ala + H2O <-> N-acetyl-β-D-glucosamine(anhydrous)-N-acetylmuramate + L-alanyl-gamma-D-glutamyl-meso-diaminopimelate-D-alanine  (intracellular)
   Genes: MetaCyc_GJ8F_2406_MONOMER

667. MNXR37344_i, EC 3.1.3.25
   H2O + myo-inositol monophosphate <-> myo-inositol + phosphate  (intracellular)
   Genes: MetaCyc_GJ8F_1714_MONOMER

668. MNXR58022_i, EC 3.1.3.25
   H2O + 1D-myo-inositol 6-phosphate(2-) <-> myo-inositol + phosphate  (intracellular)

669. MNXR62244_i, EC 3.1.3.25
   myo-inositol + phosphate <-> 1D-myo-inositol (5)-monophosphate + H2O  (intracellular)

670. MNXR63326_i
   H2O + 1D-myo-inositol (2) monophosphate <-> myo-inositol + phosphate  (intracellular)

671. cis-stilbene-oxide hydrolase, EC 3.3.2.9
   H2O + cis-stilbene oxide <-> (R,R)-hydrobenzoin  (intracellular)
   Genes: MetaCyc_GJ8F_2387_MONOMER

672. aryl-sulfate sulfohydrolase, EC 3.1.6.1
   H(+) + phenol + sulfate <-> aryl sulfate + H2O  (intracellular)
   Genes: MetaCyc_GJ8F_2009_MONOMER

673. MNXR20373_i, EC 2.7.1.6
   H(+) + alpha-D-galactose 1-phosphate(2-) + ADP <-> ATP + alpha-D-galactose  (intracellular)
   Genes: MetaCyc_GJ8F_1689_MONOMER

674. MNXR61929_i, EC 4.1.99.3
   cyclobutadipyrimidine <-> DNA-Adjacent-Pyrimidines  (intracellular)
   Genes: MetaCyc_GJ8F_2343_MONOMER

675. MNXR24146_i
   DNA with G-A mismatch <-> DNA with removed adenine mismatch leaving an AP site  (intracellular)
   Genes: MetaCyc_GJ8F_1966_MONOMER

676. MNXR19906_i, EC 3.4.21.88
   cleaved repressor LexA <-> repressor LexA  (intracellular)
   Genes: MetaCyc_GJ8F_1616_MONOMER

677. MNXR20312_i
   a protein with oxidized disulfide bonds <-> a protein with reduced sulfide groups  (intracellular)
   Genes: MetaCyc_GJ8F_1137_MONOMER or MetaCyc_GJ8F_1899_MONOMER

678. MNXR20792_i
   (S)-4,5-dihydroxypentane-2,3-dione <-> (2S,4S)-2-methyl-2,4-dihydroxydihydrofuran-3-one  (intracellular)

679. MNXR20794_i
   H2O + (2S,4S)-2-methyl-2,4-dihydroxydihydrofuran-3-one <-> (2S,4S)-2-methyl-2,3,3,4-tetrahydroxytetrahydrofuran  (intracellular)

680. MNXR63002_i
   2-Hydroxy-2,4-pentadienoate <-> (3Z)-2-oxopent-3-enoate  (intracellular)

681. MNXR24190_i, EC 6.5.1.-
   a 3' half-tRNA molecule with a hydroxyl on its 5' end <-> a ligated tRNA  (intracellular)
   Genes: MetaCyc_GJ8F_70_MONOMER or MetaCyc_GJ8F_1839_MONOMER

682. MNXR62124_i
   (S)-4,5-dihydroxypentane-2,3-dione <-> (2R,4S)-2-methyl-2,4-dihydroxydihydrofuran-3-one  (intracellular)

683. MNXR62125_i
   H2O + (2R,4S)-2-methyl-2,4-dihydroxydihydrofuran-3-one <-> (2R,4S)-2-methyltetrahydrofuran-2,3,3,4-tetrol  (intracellular)

684. RXN-14026
   CMP + H2O <-> cytidine + phosphate  (intracellular)
   Genes: MetaCyc_GJ8F_2275_MONOMER

685. MNXR48354_i, EC 5.4.99.12
   a tRNA pseudouridine38-40 <-> a tRNA uridine38-40  (intracellular)
   Genes: MetaCyc_GJ8F_1642_MONOMER or MetaCyc_GJ8F_659_MONOMER

686. MNXR20334_i
   CoA + an apo aryl-carrier protein + APO-ENTB <-> ENTB-CPLX + a holo aryl-carrier protein + adenosine 3',5'-bisphosphate  (intracellular)
   Genes: MetaCyc_GJ8F_1174_MONOMER

687. MNXR21150_i
   CoA + VC0771-MONOMER <-> CPLX-7944 + adenosine 3',5'-bisphosphate  (intracellular)
   Genes: MetaCyc_GJ8F_1174_MONOMER

688. MNXR62226_i, EC 4.1.2.25
   glycolaldehyde + 2-amino-6-(hydroxymethyl)-7,8-dihydropteridin-4-ol <-> 7,8-dihydromonapterin  (intracellular)
   Genes: MetaCyc_GJ8F_1978_MONOMER

689. R07408, EC 1.4.3.10, 1.5.99.6, 2.6.1.82
   1-pyrroline + H2O <-> 4-ammoniobutanal  (intracellular)

690. MNXR24324_i, EC 3.1.13.1
   AMP + RNase II substrate with no poly-A tail <-> RNase II poly-A substrate mRNA  (intracellular)
   Genes: MetaCyc_GJ8F_1154_MONOMER

691. MNXR2316_i, EC 6.3.3.2
   (6R)-5,10-methenyltetrahydrofolate + ADP + phosphate <-> (6S)-5-formyltetrahydrofolate(2-) + ATP  (intracellular)

692. MNXR63873_i, EC 2.7.7.-
   single-stranded DNA <-> a short RNA Segment  (intracellular)
   Genes: MetaCyc_GJ8F_1685_MONOMER

693. BIOMASS_REACTION
   glycine + L-tyrosine zwitterion + L-aspartate(1-) + L-lysinium(1+) + L-threonine zwitterion + L-isoleucine zwitterion + L-leucine zwitterion + L-valine zwitterion + L-argininium(1+) + L-asparagine zwitterion + glutamate(1-) + L-glutamine zwitterion + L-proline + L-histidine zwitterion + L-alanine zwitterion + L-serine + L-cysteine zwitterion + L-methionine zwitterion + L-phenylalanine + L-tryptophan zwitterion + AMP + GMP(3-) + CMP + UMP(2-) + dAMP + dGMP(2-) + dCMP(2-) + dTMP + glycogen + ATP -> ADP + phosphate + biomass  (biomass)

694. MNXR19557_i, EC 2.7.1.63
   beta-D-glucose + long chain polyphosphate <-> beta-D-glucose 6-phosphate(2-) + long chain polyphosphate  (intracellular)
   Genes: MetaCyc_GJ8F_1108_MONOMER

695. MNXR20651_i, EC 2.7.4.1
   ATP + long chain polyphosphate <-> long chain polyphosphate + ADP  (intracellular)
   Genes: MetaCyc_GJ8F_591_MONOMER or MetaCyc_GJ8F_662_MONOMER

696. ATP:protein phosphotransferase, EC 2.7.1.13, 2.7.11.1, 2.7.11.10, 2.7.11.11, 2.7.11.12, 2.7.11.13, 2.7.11.17, 2.7.11.21, 2.7.11.22, 2.7.11.24, 2.7.11.25, 2.7.11.30, 2.7.11.8, 2.7.11.9, 2.7.12.1, 2.7.12.2
   ATP + protein polypeptide chain <-> a phosphoprotein + ADP  (intracellular)
   Genes: MetaCyc_GJ8F_1463_MONOMER or MetaCyc_GJ8F_1533_MONOMER or MetaCyc_GJ8F_2120_MONOMER or MetaCyc_GJ8F_2121_MONOMER

697. Phosphoprotein phosphohydrolase, EC 3.1.3.16
   H2O + a phosphoprotein <-> protein polypeptide chain + phosphate  (intracellular)
   Genes: MetaCyc_GJ8F_1721_MONOMER or MetaCyc_GJ8F_2117_MONOMER

698. MNXR19827_i, EC 3.4.11.-, 3.4.11.2, 3.4.21.-
   polypeptide <-> 2 polypeptide  (intracellular)
   Genes: MetaCyc_GJ8F_1128_MONOMER or MetaCyc_GJ8F_1304_MONOMER